One subsystem of Path2Models BMID000000141657, a genome-scale metabolic model of Clostridium botulinum (strain Alaska E43 / Type E3): 2 reactions and 4 genes.
The model assigns no subsystems; reactions are grouped by the KEGG pathway of their KEGG reaction, so a group may be only a fragment of its pathway. Arrows are two-way because the pipeline did not curate directions.

1. butanoyl-CoA:acetyl-CoA C-butanoyltransferase, EC 2.3.1.155, 2.3.1.16, 2.3.1.9
   CoA + 3-oxohexanoyl-CoA <=> acetyl-CoA(4-) + butanoyl-CoA  (intracellular)
   Genes: CLH_0482

2. trans-Hex-2-enoyl-CoA reductase, EC 1.3.1.38, 1.3.1.8
   H(+) + NADPH + trans-hex-2-enoyl-CoA <=> NADP(+) + hexanoyl-CoA  (intracellular)
   Genes: CLH_0362 or CLH_1311 or CLH_1814

Subsystem: Fatty acid elongation